bisabolene biosynthesis (engineered) in Escherichia coli O157:H7 str. Sakai
Subsystem of Escherichia_coli_O157:H7_str._Sakai_Metacyc (JunGeng/Microbiota-D3), a genome-scale metabolic model of Escherichia coli O157:H7 str. Sakai. It holds 3 reactions and 2 genes.

1. isopentenyl-diphosphate Delta-isomerase;isopentenyl-diphosphate delta-isomerase;isopentenyl diphosphate isomerase;isopentenyl pyrophosphate isomerase;IPP isomerase (IPPISOM-RXN), EC 5.3.3.2
   isopentenyl diphosphate ⇌ dimethylallyl diphosphate  (system)
   Genes: idi [NP_311788.1]

2. geranyl pyrophosphate synthase;dimethylallyltransferase;geranylpyrophosphate synthase;geranyl diphosphate synthase;dimethylallyltranstransferase (GPPSYN-RXN), EC 2.5.1.1
   dimethylallyl diphosphate + isopentenyl diphosphate → geranyl diphosphate + diphosphate  (system)
   Genes: ispA [NP_308502.1]

3. farnesyl diphosphate synthase;omega,E,E-farnesyl diphosphate synthase;farnesyl pyrophosphate synthase (FPPSYN-RXN), EC 2.5.1.10
   isopentenyl diphosphate + geranyl diphosphate → (2E,6E)-farnesyl diphosphate + diphosphate  (system)
   Genes: ispA [NP_308502.1]

Genes: idi, ispA